# Cardiolipin Biosynthesis CL(i-12:0/15:0/17:0/i-17:0) (SMP0311494)

Organism: Mus musculus
Category: Metabolite Pathway / Metabolic

## Description
Cardiolipin (CL) is an important component of the inner mitochondrial membrane where it constitutes about 20% of the total lipid composition. It is essential for the optimal function of numerous enzymes that are involved in mitochondrial energy metabolism (Wikipedia). Cardiolipin biosynthesis occurs mainly in the mitochondria, but there also exists an alternative synthesis route for CDP-diacylglycerol that takes place in the endoplasmic reticulum. This second route may supplement this pathway. All membrane-localized enzymes are coloured dark green in the image. First, dihydroxyacetone phosphate (or glycerone phosphate) from glycolysis is used by the cytosolic enzyme glycerol-3-phosphate dehydrogenase [NAD(+)] to synthesize sn-glycerol 3-phosphate. Second, the mitochondrial outer membrane enzyme glycerol-3-phosphate acyltransferase esterifies an acyl-group to the sn-1 position of sn-glycerol 3-phosphate to form 1-acyl-sn-glycerol 3-phosphate (lysophosphatidic acid or LPA). Third, the enzyme 1-acyl-sn-glycerol-3-phosphate acyltransferase converts LPA into phosphatidic acid (PA or 1,2-diacyl-sn-glycerol 3-phosphate) by esterifying an acyl-group to the sn-2 position of the glycerol backbone. PA is then transferred to the inner mitochondrial membrane to continue cardiolipin synthesis. Fourth, magnesium-dependent phosphatidate cytidylyltransferase catalyzes the conversion of PA into CDP-diacylglycerol. Fifth, CDP-diacylglycerol--glycerol-3-phosphate 3-phosphatidyltransferase synthesizes phosphatidylglycerophosphate (PGP). Sixth, phosphatidylglycerophosphatase and protein-tyrosine phosphatase dephosphorylates PGP to form phosphatidylglycerol (PG). Last, cardiolipin synthase catalyzes the synthesis of cardiolipin by transferring a phosphatidyl group from a second CDP-diacylglycerol to PG. It requires a divalent metal cation cofactor.

## Proteins
Glycerol-3-phosphate dehydrogenase [NAD(+)], cytoplasmic (Gpd1, P13707); Glycerol-3-phosphate dehydrogenase [NAD(+)], cytoplasmic (Gpd1, Q5DTS5); 1-Acyl-sn-glycerol-3-phosphate acyltransferase epsilon (Agpat5, Q9D1E8); 1-acyl-sn-glycerol-3-phosphate acyltransferase epsilon (Agpat5, Q8CGN6); Phosphatidate cytidylyltransferase 2 (Cds2, Q99L43); Phosphatidate cytidylyltransferase 2 (Cds2, Q6NSU1); CDP-diacylglycerol--glycerol-3-phosphate 3-phosphatidyltransferase, mitochondrial (Pgs1, Q8BHF7); CDP-diacylglycerol--glycerol-3-phosphate 3-phosphatidyltransferase, mitochondrial (Pgs1, Q8R4R7); Phosphatidylglycerophosphatase and protein-tyrosine phosphatase 1 (Ptpmt1, Q66GT5); Phosphatidylglycerophosphatase and protein-tyrosine phosphatase 1 (Ptpmt1, Q9D622); Glycerol-3-phosphate acyltransferase; Cardiolipin synthase

## Genes in the diagram
Gpam, Crls1

## Metabolites
Coenzyme A; Cytidine monophosphate; Cytidine triphosphate; Dihydroxyacetone phosphate; Glycerol 3-phosphate; Hydrogen Ion; Isododecanoyl-CoA; LysoPA(i-12:0/0:0); NAD; NADH; Pentadecanoyl-CoA; PG(16:0/16:0); Phosphate; Pyrophosphate; Water

## Reactions among these elements
1. Dihydroxyacetone phosphate + NADH => Glycerol 3-phosphate + NAD; catalyst: Glycerol-3-phosphate dehydrogenase [NAD(+)], cytoplasmic (Gpd1)
2. Isododecanoyl-CoA + Glycerol 3-phosphate => Coenzyme A + LysoPA(i-12:0/0:0); catalyst: Glycerol-3-phosphate acyltransferase

## References
PMID 3027100, PMID 3755721, PMID 3015943, PMID 1721057, PMID 16682971, PMID 16141072